One subsystem of ecModel (SysBioChalmers/EnzymeConstrained_humanModels), a genome-scale metabolic model of Homo sapiens: 3258 reactions and 332 genes (part 9 of 14).

- pmet_ATPasel [cytosol] + 7.1225e-07 prot_P21283 [extracellular] + 7.1225e-07 prot_P38606 [extracellular] + 7.1225e-07 prot_Q16864 [extracellular] + 7.1225e-07 prot_Q9UI12 [extracellular] + 7.1225e-07 prot_Q9Y5K8 [extracellular] + 7.1225e-07 prot_P21281 [extracellular] + 7.1225e-07 prot_P36543 [extracellular] + 7.1225e-07 prot_O95670 [extracellular] → ADP [cytosol] + H+ [lysosome] + Pi [cytosol]. V-Type ATPase, H+ Transporting, Lysosomal (No9), encoded by ATP6V1H and ATP6V1D and ATP6V1A and ATP6V1F and ATP6V1E1 and ATP6V1B2 and ATP6V1C1 and ATP6V1G2.
- pmet_ATPasel [cytosol] + 7.1225e-07 prot_P15313 [extracellular] + 7.1225e-07 prot_P38606 [extracellular] + 7.1225e-07 prot_Q16864 [extracellular] + 7.1225e-07 prot_Q9UI12 [extracellular] + 7.1225e-07 prot_Q9Y5K8 [extracellular] + 7.1225e-07 prot_Q8NEY4 [extracellular] + 7.1225e-07 prot_P36543 [extracellular] + 7.1225e-07 prot_O95670 [extracellular] → ADP [cytosol] + H+ [lysosome] + Pi [cytosol]. V-Type ATPase, H+ Transporting, Lysosomal (No10), encoded by ATP6V1H and ATP6V1D and ATP6V1A and ATP6V1B1 and ATP6V1F and ATP6V1E1 and ATP6V1C2 and ATP6V1G2.
- pmet_ATPasel [cytosol] + 7.1225e-07 prot_P15313 [extracellular] + 7.1225e-07 prot_P38606 [extracellular] + 7.1225e-07 prot_Q16864 [extracellular] + 7.1225e-07 prot_Q96A05 [extracellular] + 7.1225e-07 prot_Q9UI12 [extracellular] + 7.1225e-07 prot_Q9Y5K8 [extracellular] + 7.1225e-07 prot_Q8NEY4 [extracellular] + 7.1225e-07 prot_O95670 [extracellular] → ADP [cytosol] + H+ [lysosome] + Pi [cytosol]. V-Type ATPase, H+ Transporting, Lysosomal (No11), encoded by ATP6V1H and ATP6V1D and ATP6V1A and ATP6V1B1 and ATP6V1F and ATP6V1C2 and ATP6V1G2 and ATP6V1E2.
- pmet_ATPasel [cytosol] + 7.1225e-07 prot_P15313 [extracellular] + 7.1225e-07 prot_P21283 [extracellular] + 7.1225e-07 prot_P38606 [extracellular] + 7.1225e-07 prot_Q16864 [extracellular] + 7.1225e-07 prot_Q9UI12 [extracellular] + 7.1225e-07 prot_Q9Y5K8 [extracellular] + 7.1225e-07 prot_P36543 [extracellular] + 7.1225e-07 prot_O95670 [extracellular] → ADP [cytosol] + H+ [lysosome] + Pi [cytosol]. V-Type ATPase, H+ Transporting, Lysosomal (No12), encoded by ATP6V1H and ATP6V1D and ATP6V1A and ATP6V1B1 and ATP6V1F and ATP6V1E1 and ATP6V1C1 and ATP6V1G2.
- pmet_ATPasel [cytosol] + 7.1225e-07 prot_P15313 [extracellular] + 7.1225e-07 prot_P21283 [extracellular] + 7.1225e-07 prot_P38606 [extracellular] + 7.1225e-07 prot_Q16864 [extracellular] + 7.1225e-07 prot_Q96A05 [extracellular] + 7.1225e-07 prot_Q9UI12 [extracellular] + 7.1225e-07 prot_Q9Y5K8 [extracellular] + 7.1225e-07 prot_O95670 [extracellular] → ADP [cytosol] + H+ [lysosome] + Pi [cytosol]. V-Type ATPase, H+ Transporting, Lysosomal (No13), encoded by ATP6V1H and ATP6V1D and ATP6V1A and ATP6V1B1 and ATP6V1F and ATP6V1C1 and ATP6V1G2 and ATP6V1E2.
- pmet_ATPasel [cytosol] + 7.1225e-07 prot_P38606 [extracellular] + 7.1225e-07 prot_Q16864 [extracellular] + 7.1225e-07 prot_Q9UI12 [extracellular] + 7.1225e-07 prot_Q9Y5K8 [extracellular] + 7.1225e-07 prot_P21281 [extracellular] + 7.1225e-07 prot_Q8NEY4 [extracellular] + 7.1225e-07 prot_P36543 [extracellular] + 7.1225e-07 prot_O95670 [extracellular] → ADP [cytosol] + H+ [lysosome] + Pi [cytosol]. V-Type ATPase, H+ Transporting, Lysosomal (No14), encoded by ATP6V1H and ATP6V1D and ATP6V1A and ATP6V1F and ATP6V1E1 and ATP6V1C2 and ATP6V1B2 and ATP6V1G2.
- pmet_ATPasel [cytosol] + 7.1225e-07 prot_O75348 [extracellular] + 7.1225e-07 prot_P15313 [extracellular] + 7.1225e-07 prot_P38606 [extracellular] + 7.1225e-07 prot_Q16864 [extracellular] + 7.1225e-07 prot_Q96A05 [extracellular] + 7.1225e-07 prot_Q9UI12 [extracellular] + 7.1225e-07 prot_Q9Y5K8 [extracellular] + 7.1225e-07 prot_Q8NEY4 [extracellular] → ADP [cytosol] + H+ [lysosome] + Pi [cytosol]. V-Type ATPase, H+ Transporting, Lysosomal (No15), encoded by ATP6V1H and ATP6V1D and ATP6V1A and ATP6V1B1 and ATP6V1F and ATP6V1G1 and ATP6V1C2 and ATP6V1E2.
- pmet_ATPasel [cytosol] + 7.1225e-07 prot_O75348 [extracellular] + 7.1225e-07 prot_P15313 [extracellular] + 7.1225e-07 prot_P38606 [extracellular] + 7.1225e-07 prot_Q16864 [extracellular] + 7.1225e-07 prot_Q9UI12 [extracellular] + 7.1225e-07 prot_Q9Y5K8 [extracellular] + 7.1225e-07 prot_Q8NEY4 [extracellular] + 7.1225e-07 prot_P36543 [extracellular] → ADP [cytosol] + H+ [lysosome] + Pi [cytosol]. V-Type ATPase, H+ Transporting, Lysosomal (No16), encoded by ATP6V1H and ATP6V1D and ATP6V1A and ATP6V1B1 and ATP6V1F and ATP6V1E1 and ATP6V1G1 and ATP6V1C2.
- pmet_ATPasel [cytosol] + 7.1225e-07 prot_O75348 [extracellular] + 7.1225e-07 prot_P38606 [extracellular] + 7.1225e-07 prot_Q16864 [extracellular] + 7.1225e-07 prot_Q9UI12 [extracellular] + 7.1225e-07 prot_Q9Y5K8 [extracellular] + 7.1225e-07 prot_P21281 [extracellular] + 7.1225e-07 prot_Q8NEY4 [extracellular] + 7.1225e-07 prot_P36543 [extracellular] → ADP [cytosol] + H+ [lysosome] + Pi [cytosol]. V-Type ATPase, H+ Transporting, Lysosomal (No17), encoded by ATP6V1H and ATP6V1D and ATP6V1A and ATP6V1F and ATP6V1E1 and ATP6V1G1 and ATP6V1C2 and ATP6V1B2.
- pmet_ATPasel [cytosol] + 7.1225e-07 prot_O75348 [extracellular] + 7.1225e-07 prot_P21283 [extracellular] + 7.1225e-07 prot_P38606 [extracellular] + 7.1225e-07 prot_Q16864 [extracellular] + 7.1225e-07 prot_Q96A05 [extracellular] + 7.1225e-07 prot_Q9UI12 [extracellular] + 7.1225e-07 prot_Q9Y5K8 [extracellular] + 7.1225e-07 prot_P21281 [extracellular] → ADP [cytosol] + H+ [lysosome] + Pi [cytosol]. V-Type ATPase, H+ Transporting, Lysosomal (No18), encoded by ATP6V1H and ATP6V1D and ATP6V1A and ATP6V1F and ATP6V1G1 and ATP6V1B2 and ATP6V1C1 and ATP6V1E2.
- ATP [cytosol] + H2O [cytosol] + K+ [extracellular] + Na+ [cytosol] → pmet_NaKt [cytosol]. Na+/K+ Exchanging ATPase (arm), encoded by (ATP1B1 and ATP1A1) or (ATP1B3 and ATP1A1).
- pmet_NaKt [cytosol] + 9.2593e-05 prot_P05023 [extracellular] + 9.2593e-05 prot_P05026 [extracellular] → ADP [cytosol] + H+ [cytosol] + K+ [cytosol] + Na+ [extracellular] + Pi [cytosol]. Na+/K+ Exchanging ATPase (No1), encoded by ATP1B1 and ATP1A1.
- pmet_NaKt [cytosol] + 9.2593e-05 prot_P05023 [extracellular] + 9.2593e-05 prot_P54709 [extracellular] → ADP [cytosol] + H+ [cytosol] + K+ [cytosol] + Na+ [extracellular] + Pi [cytosol]. Na+/K+ Exchanging ATPase (No2), encoded by ATP1B3 and ATP1A1.
- ATP [cytosol] + H2O [cytosol] + PC-LD pool [mitochondria] + 2.1786e-06 prot_O60312 [extracellular] → ADP [cytosol] + H+ [cytosol] + PC-LD pool [cytosol] + Pi [cytosol]. Phosphatidylcholine Flippase (No1), encoded by ATP10A.
- ATP [cytosol] + H2O [cytosol] + PE-LD pool [extracellular] + 2.1786e-06 prot_O60312 [extracellular] → ADP [cytosol] + H+ [cytosol] + PE-LD pool [cytosol] + Pi [cytosol]. Phosphatidylethanolamine Flippase (No1), encoded by ATP10A.
- ATP [cytosol] + H2O [cytosol] + PE-LD pool [cytosol] + 2.1786e-06 prot_O60312 [extracellular] → ADP [cytosol] + H+ [cytosol] + PE-LD pool [mitochondria] + Pi [cytosol]. Phosphatidylethanolamine Flippase (No1), encoded by ATP10A.
- H2O + FMN + 1.0767e-06 prot_P24666 → Pi + riboflavin in the extracellular. Acid Phosphatase (FMN), Extracellular (No1), encoded by ACP1.
- riboflavin [extracellular] → riboflavin [cytosol]. (reversible), no gene assigned.
- ATP [cytosol] + H2O [cytosol] + riboflavin [cytosol] → ADP [cytosol] + H+ [cytosol] + Pi [cytosol] + riboflavin [extracellular]. Secretion of Riboflavin, encoded by SLC52A2.
- riboflavin [cytosol] → riboflavin [extracellular]. HMR_6505, no gene assigned.
- ATP [cytosol] + CoA [cytosol] + R Total 3 Position [extracellular] + 4.6296e-05 prot_Q6P1M0 [extracellular] → AMP [cytosol] + PPi [cytosol] + R Total 3 Coenzyme A [cytosol]. Uptake of Rtotal3  (No1), encoded by SLC27A4.
- 1-alkyl-2-lysoglycerol-3-phosphocholine + ATP + H2O → pmet_AK2LGCHOLABCt in the cytosol. 1-Alkyl 2-Acylglycerol 3-Phosphocholine Transport (arm), encoded by ATP8B1 or ATP8B2 or ABCA1 or ATP10A.
- pmet_AK2LGCHOLABCt [cytosol] + 2.1786e-06 prot_O43520 [extracellular] → 1-alkyl-2-lysoglycerol-3-phosphocholine [extracellular] + ADP [cytosol] + H+ [cytosol] + Pi [cytosol]. 1-Alkyl 2-Acylglycerol 3-Phosphocholine Transport (No1), encoded by ATP8B1.
- pmet_AK2LGCHOLABCt [cytosol] + 2.1786e-06 prot_P98198 [extracellular] → 1-alkyl-2-lysoglycerol-3-phosphocholine [extracellular] + ADP [cytosol] + H+ [cytosol] + Pi [cytosol]. 1-Alkyl 2-Acylglycerol 3-Phosphocholine Transport (No2), encoded by ATP8B2.
- 2.1786e-06 prot_O95477 [extracellular] + pmet_AK2LGCHOLABCt [cytosol] → 1-alkyl-2-lysoglycerol-3-phosphocholine [extracellular] + ADP [cytosol] + H+ [cytosol] + Pi [cytosol]. 1-Alkyl 2-Acylglycerol 3-Phosphocholine Transport (No3), encoded by ABCA1.
- 2.1786e-06 prot_O60312 [extracellular] + pmet_AK2LGCHOLABCt [cytosol] → 1-alkyl-2-lysoglycerol-3-phosphocholine [extracellular] + ADP [cytosol] + H+ [cytosol] + Pi [cytosol]. 1-Alkyl 2-Acylglycerol 3-Phosphocholine Transport (No4), encoded by ATP10A.
- ATP [cytosol] + H2O [cytosol] + 15(S)-HETrE [extracellular] → pmet_CE2537ABCt [cytosol]. Transport of 15-Hydroxy- (8Z, 11Z, 13E)-Eicosatrienoate, Active (arm), encoded by SLC27A5 or SLC27A1 or SLC27A3 or SLC27A4.
- 0.00017815 prot_Q9Y2P5 [extracellular] + pmet_CE2537ABCt [cytosol] → 15(S)-HETrE [cytosol] + ADP [cytosol] + H+ [cytosol] + Pi [cytosol]. Transport of 15-Hydroxy- (8Z, 11Z, 13E)-Eicosatrienoate, Active (No1), encoded by SLC27A5.
- 4.6296e-05 prot_Q6PCB7 [extracellular] + pmet_CE2537ABCt [cytosol] → 15(S)-HETrE [cytosol] + ADP [cytosol] + H+ [cytosol] + Pi [cytosol]. Transport of 15-Hydroxy- (8Z, 11Z, 13E)-Eicosatrienoate, Active (No2), encoded by SLC27A1.
- 4.6296e-05 prot_Q5K4L6 [extracellular] + pmet_CE2537ABCt [cytosol] → 15(S)-HETrE [cytosol] + ADP [cytosol] + H+ [cytosol] + Pi [cytosol]. Transport of 15-Hydroxy- (8Z, 11Z, 13E)-Eicosatrienoate, Active (No3), encoded by SLC27A3.
- 4.6296e-05 prot_Q6P1M0 [extracellular] + pmet_CE2537ABCt [cytosol] → 15(S)-HETrE [cytosol] + ADP [cytosol] + H+ [cytosol] + Pi [cytosol]. Transport of 15-Hydroxy- (8Z, 11Z, 13E)-Eicosatrienoate, Active (No4), encoded by SLC27A4.
- 2-acetyl-1-alkyl-sn-glycero-3-phosphocholine + ATP + H2O → pmet_PAFABCt in the cytosol. Transport of 1-Alkyl 2-Acteylglycerol 3-Phosphocholine  (arm), encoded by ATP8B1 or ATP8B2 or ABCA1 or ATP10A.
- 2.1786e-06 prot_O43520 [extracellular] + pmet_PAFABCt [cytosol] → 2-acetyl-1-alkyl-sn-glycero-3-phosphocholine [extracellular] + ADP [cytosol] + H+ [cytosol] + Pi [cytosol]. Transport of 1-Alkyl 2-Acteylglycerol 3-Phosphocholine  (No1), encoded by ATP8B1.
- 2.1786e-06 prot_P98198 [extracellular] + pmet_PAFABCt [cytosol] → 2-acetyl-1-alkyl-sn-glycero-3-phosphocholine [extracellular] + ADP [cytosol] + H+ [cytosol] + Pi [cytosol]. Transport of 1-Alkyl 2-Acteylglycerol 3-Phosphocholine  (No2), encoded by ATP8B2.
- 2.1786e-06 prot_O95477 [extracellular] + pmet_PAFABCt [cytosol] → 2-acetyl-1-alkyl-sn-glycero-3-phosphocholine [extracellular] + ADP [cytosol] + H+ [cytosol] + Pi [cytosol]. Transport of 1-Alkyl 2-Acteylglycerol 3-Phosphocholine  (No3), encoded by ABCA1.
- 2.1786e-06 prot_O60312 [extracellular] + pmet_PAFABCt [cytosol] → 2-acetyl-1-alkyl-sn-glycero-3-phosphocholine [extracellular] + ADP [cytosol] + H+ [cytosol] + Pi [cytosol]. Transport of 1-Alkyl 2-Acteylglycerol 3-Phosphocholine  (No4), encoded by ATP10A.
- FAD → pmet_HMR_6512_REV in the extracellular. (reversible) (arm), encoded by MTREX or PHPT1 or MTMR1 or PLPP1 or TRNT1 or MTMR2 or SGPP1 or MTMR6 or PLPP2 or PLPP3.
- 1.2513e-05 prot_P42285 [extracellular] + pmet_HMR_6512_REV [extracellular] → FAD [cytosol]. (reversible) (No1), encoded by MTREX.
- 1.5432e-05 prot_Q9NRX4 [extracellular] + pmet_HMR_6512_REV [extracellular] → FAD [cytosol]. (reversible) (No2), encoded by PHPT1.
- 2.8607e-07 prot_Q13613 [extracellular] + pmet_HMR_6512_REV [extracellular] → FAD [cytosol]. (reversible) (No3), encoded by MTMR1.
- 7.8468e-07 prot_O14494 [extracellular] + pmet_HMR_6512_REV [extracellular] → FAD [cytosol]. (reversible) (No4), encoded by PLPP1.
- 0.0030864 prot_Q96Q11 [extracellular] + pmet_HMR_6512_REV [extracellular] → FAD [cytosol]. (reversible) (No5), encoded by TRNT1.
- 2.8607e-07 prot_Q13614 [extracellular] + pmet_HMR_6512_REV [extracellular] → FAD [cytosol]. (reversible) (No6), encoded by MTMR2.
- 2.8607e-07 prot_Q9BX95 [extracellular] + pmet_HMR_6512_REV [extracellular] → FAD [cytosol]. (reversible) (No7), encoded by SGPP1.
- 2.8607e-07 prot_Q9Y217 [extracellular] + pmet_HMR_6512_REV [extracellular] → FAD [cytosol]. (reversible) (No8), encoded by MTMR6.
- 7.8468e-07 prot_O43688 [extracellular] + pmet_HMR_6512_REV [extracellular] → FAD [cytosol]. (reversible) (No9), encoded by PLPP2.
- 7.8468e-07 prot_O14495 [extracellular] + pmet_HMR_6512_REV [extracellular] → FAD [cytosol]. (reversible) (No10), encoded by PLPP3.
- GDP [mitochondria] + GTP [cytosol] + 5.2411e-06 prot_P47895 [extracellular] → GDP [cytosol] + GTP [mitochondria]. (reversible) (No1), encoded by ALDH1A3.
- ADP [peroxisome] + ATP [cytosol] → pmet_HMR_4908_REV [peroxisome]. (reversible) (arm), encoded by NME1-NME2 or NME3 or NME4 or NME7 or NME6 or NME1 or NME2.
- 1.0522e-06 prot_Q13232 [extracellular] + pmet_HMR_4908_REV [peroxisome] → ADP [cytosol] + ATP [peroxisome]. (reversible) (No1), encoded by NME3.
- 1.0522e-06 prot_O00746 [extracellular] + pmet_HMR_4908_REV [peroxisome] → ADP [cytosol] + ATP [peroxisome]. (reversible) (No2), encoded by NME4.
- 1.0522e-06 prot_Q9Y5B8 [extracellular] + pmet_HMR_4908_REV [peroxisome] → ADP [cytosol] + ATP [peroxisome]. (reversible) (No3), encoded by NME7.
- 1.0522e-06 prot_O75414 [extracellular] + pmet_HMR_4908_REV [peroxisome] → ADP [cytosol] + ATP [peroxisome]. (reversible) (No4), encoded by NME6.
- 1.0522e-06 prot_P15531 [extracellular] + pmet_HMR_4908_REV [peroxisome] → ADP [cytosol] + ATP [peroxisome]. (reversible) (No5), encoded by NME1.
- 1.0522e-06 prot_P22392 [extracellular] + pmet_HMR_4908_REV [peroxisome] → ADP [cytosol] + ATP [peroxisome]. (reversible) (No6), encoded by NME2.
- 7alpha,12alpha-dihydroxycholest-4-en-3-one [cytosol] → 7alpha,12alpha-dihydroxycholest-4-en-3-one [endoplasmic reticulum]. HMR_1593, no gene assigned.
- 7alpha,12alpha-dihydroxycholest-4-en-3-one [endoplasmic reticulum] → 7alpha,12alpha-dihydroxycholest-4-en-3-one [cytosol]. (reversible), no gene assigned.
- 7alpha,12alpha-dihydroxycholest-4-en-3-one [cytosol] + ATP [cytosol] + H2O [cytosol] → ADP [cytosol] + H+ [cytosol] + Pi [cytosol] + 7alpha,12alpha-dihydroxycholest-4-en-3-one [extracellular]. Transport of 7Alpha, 12Alpha-Dihydroxycholest-4-En-3-One, Active Transport, encoded by ABCC3.
- 3alpha,7alpha,12alpha-trihydroxy-5beta-cholestanate [cytosol] + ATP [cytosol] + H2O [cytosol] → 3alpha,7alpha,12alpha-trihydroxy-5beta-cholestanate [peroxisome] + ADP [cytosol] + Pi [cytosol]. HMR_1622, encoded by ABCD3.
- choloyl-CoA [cytosol] → choloyl-CoA [peroxisome]. HMR_1656, no gene assigned.
- choloyl-CoA [peroxisome] → choloyl-CoA [cytosol]. (reversible), no gene assigned.
- choloyl-CoA [cytosol] + H+ [inner mitochondria] → choloyl-CoA [mitochondria] + H+ [mitochondria]. HMR 7758, encoded by DBI.
- ATP [cytosol] + choloyl-CoA [cytosol] + H2O [cytosol] → ADP [cytosol] + choloyl-CoA [peroxisome] + H+ [cytosol] + Pi [cytosol]. ATP-Binding Cassette (ABC) Tcdb:3.A.1.203.3, encoded by ABCD1.
- 3alpha,7alpha-dihydroxy-5beta-cholestanate [cytosol] → 3alpha,7alpha-dihydroxy-5beta-cholestanate [endoplasmic reticulum]. HMR_1695, no gene assigned.
- 3alpha,7alpha-dihydroxy-5beta-cholestanate [endoplasmic reticulum] → 3alpha,7alpha-dihydroxy-5beta-cholestanate [cytosol]. (reversible), no gene assigned.
- 3alpha,7alpha-dihydroxy-5beta-cholestanate [cytosol] + ATP [cytosol] + H2O [cytosol] → 3alpha,7alpha-dihydroxy-5beta-cholestanate [peroxisome] + ADP [cytosol] + Pi [cytosol]. HMR_1696, encoded by ABCD3.
- 3alpha,7alpha-dihydroxy-5beta-cholestanate [cytosol] + ATP [cytosol] + H2O [cytosol] → 3alpha,7alpha-dihydroxy-5beta-cholestanate [peroxisome] + ADP [cytosol] + H+ [cytosol] + Pi [cytosol]. ATP-Binding Cassette (ABC) Tcdb:3.A.1.203.1, encoded by ABCD3.
- 3alpha,7alpha-dihydroxy-5beta-cholestanate [cytosol] + ATP [cytosol] + H2O [cytosol] → ADP [cytosol] + H+ [cytosol] + Pi [cytosol] + 3alpha,7alpha-dihydroxy-5beta-cholestanate [extracellular]. Transport of 3Alpha, 7Alpha-Dihydroxy-5Beta-Cholestanate, Active Transport, encoded by ABCC3.
- 3alpha,7alpha-dihydroxy-5beta-cholestanate → pmet_HMR_1694 in the cytosol. (arm), encoded by ACAA1 or HADHB or ACAA2.
- 1.8769e-05 prot_P09110 [extracellular] + pmet_HMR_1694 [cytosol] → 3alpha,7alpha-dihydroxy-5beta-cholestanate [mitochondria]. (No1), encoded by ACAA1.
- 3alpha,7alpha-dihydroxy-5beta-cholestanate → pmet_HMR_1694_REV in the mitochondria. (reversible) (arm), encoded by ACAA1 or HADHB or ACAA2.
- 1.8769e-05 prot_P09110 [extracellular] + pmet_HMR_1694_REV [mitochondria] → 3alpha,7alpha-dihydroxy-5beta-cholestanate [cytosol]. (reversible) (No1), encoded by ACAA1.
- 1.8769e-05 prot_P55084 [extracellular] + pmet_HMR_1694_REV [mitochondria] → 3alpha,7alpha-dihydroxy-5beta-cholestanate [cytosol]. (reversible) (No2), encoded by HADHB.
- 1.8769e-05 prot_P42765 [extracellular] + pmet_HMR_1694_REV [mitochondria] → 3alpha,7alpha-dihydroxy-5beta-cholestanate [cytosol]. (reversible) (No3), encoded by ACAA2.
- 1.8769e-05 prot_P55084 [extracellular] + pmet_HMR_1694 [cytosol] → 3alpha,7alpha-dihydroxy-5beta-cholestanate [mitochondria]. (No2), encoded by HADHB.
- 1.8769e-05 prot_P42765 [extracellular] + pmet_HMR_1694 [cytosol] → 3alpha,7alpha-dihydroxy-5beta-cholestanate [mitochondria]. (No3), encoded by ACAA2.
- ATP [endoplasmic reticulum] + bilirubin-monoglucuronoside [endoplasmic reticulum] + H2O [endoplasmic reticulum] → ADP [endoplasmic reticulum] + bilirubin-monoglucuronoside [extracellular] + Pi [endoplasmic reticulum]. HMR 1897, encoded by ABCC1.
- ATP [cytosol] + H2O [cytosol] + tridecylic acid [cytosol] → ADP [cytosol] + Pi [cytosol] + tridecylic acid [extracellular]. HMR 0194, encoded by ABCA1.
- tridecylic acid → pmet_HMR_0191 in the extracellular. (arm), encoded by FABP3 or SLC27A1 or SLC27A3 or FABP5 or SLC27A4.
- 4.6296e-05 prot_P05413 [extracellular] + pmet_HMR_0191 [extracellular] → tridecylic acid [cytosol]. (No1), encoded by FABP3.
- 4.6296e-05 prot_Q6PCB7 [extracellular] + pmet_HMR_0191 [extracellular] → tridecylic acid [cytosol]. (No2), encoded by SLC27A1.
- 4.6296e-05 prot_Q5K4L6 [extracellular] + pmet_HMR_0191 [extracellular] → tridecylic acid [cytosol]. (No3), encoded by SLC27A3.
- 4.6296e-05 prot_Q01469 [extracellular] + pmet_HMR_0191 [extracellular] → tridecylic acid [cytosol]. (No4), encoded by FABP5.
- 4.6296e-05 prot_Q6P1M0 [extracellular] + pmet_HMR_0191 [extracellular] → tridecylic acid [cytosol]. (No5), encoded by SLC27A4.
- ATP [cytosol] + H2O [cytosol] + myristic acid [cytosol] → ADP [cytosol] + myristic acid [extracellular] + Pi [cytosol]. HMR_0198, encoded by ABCA1.
- myristic acid → pmet_HMR_0195 in the extracellular. (arm), encoded by FABP3 or SLC27A1 or SLC27A3 or FABP5 or SLC27A4.
- 4.6296e-05 prot_P05413 [extracellular] + pmet_HMR_0195 [extracellular] → myristic acid [cytosol]. (No1), encoded by FABP3.
- ATP [cytosol] + H2O [cytosol] + myristic acid [cytosol] → ADP [cytosol] + H+ [cytosol] + myristic acid [extracellular] + Pi [cytosol]. ATP-Binding Cassette (ABC) Tcdb:3.A.1.211.1 (EC 2.3.1.86), encoded by ABCA1.
- 4.6296e-05 prot_Q6PCB7 [extracellular] + pmet_HMR_0195 [extracellular] → myristic acid [cytosol]. (No2), encoded by SLC27A1.
- 4.6296e-05 prot_Q5K4L6 [extracellular] + pmet_HMR_0195 [extracellular] → myristic acid [cytosol]. (No3), encoded by SLC27A3.
- 4.6296e-05 prot_Q01469 [extracellular] + pmet_HMR_0195 [extracellular] → myristic acid [cytosol]. (No4), encoded by FABP5.
- 4.6296e-05 prot_Q6P1M0 [extracellular] + pmet_HMR_0195 [extracellular] → myristic acid [cytosol]. (No5), encoded by SLC27A4.
- ATP [cytosol] + H2O [cytosol] + physeteric acid [cytosol] → ADP [cytosol] + physeteric acid [extracellular] + Pi [cytosol]. HMR 0211, encoded by ABCA1.
- physeteric acid → pmet_HMR_0208 in the extracellular. (arm), encoded by FABP3 or SLC27A1 or SLC27A3 or FABP5 or SLC27A4.
- 4.6296e-05 prot_P05413 [extracellular] + pmet_HMR_0208 [extracellular] → physeteric acid [cytosol]. (No1), encoded by FABP3.
- 4.6296e-05 prot_Q6PCB7 [extracellular] + pmet_HMR_0208 [extracellular] → physeteric acid [cytosol]. (No2), encoded by SLC27A1.
- 4.6296e-05 prot_Q5K4L6 [extracellular] + pmet_HMR_0208 [extracellular] → physeteric acid [cytosol]. (No3), encoded by SLC27A3.
- 4.6296e-05 prot_Q01469 [extracellular] + pmet_HMR_0208 [extracellular] → physeteric acid [cytosol]. (No4), encoded by FABP5.
- 4.6296e-05 prot_Q6P1M0 [extracellular] + pmet_HMR_0208 [extracellular] → physeteric acid [cytosol]. (No5), encoded by SLC27A4.
- ATP [cytosol] + H2O [cytosol] + pentadecylic acid [cytosol] → ADP [cytosol] + pentadecylic acid [extracellular] + Pi [cytosol]. HMR 0215, encoded by ABCA1.
- pentadecylic acid → pmet_HMR_0212 in the extracellular. (arm), encoded by FABP3 or SLC27A1 or SLC27A3 or FABP5 or SLC27A4.
- 4.6296e-05 prot_P05413 [extracellular] + pmet_HMR_0212 [extracellular] → pentadecylic acid [cytosol]. (No1), encoded by FABP3.
- 4.6296e-05 prot_Q6PCB7 [extracellular] + pmet_HMR_0212 [extracellular] → pentadecylic acid [cytosol]. (No2), encoded by SLC27A1.
- 4.6296e-05 prot_Q5K4L6 [extracellular] + pmet_HMR_0212 [extracellular] → pentadecylic acid [cytosol]. (No3), encoded by SLC27A3.
- 4.6296e-05 prot_Q01469 [extracellular] + pmet_HMR_0212 [extracellular] → pentadecylic acid [cytosol]. (No4), encoded by FABP5.
- 4.6296e-05 prot_Q6P1M0 [extracellular] + pmet_HMR_0212 [extracellular] → pentadecylic acid [cytosol]. (No5), encoded by SLC27A4.
- ATP [cytosol] + H2O [cytosol] + palmitate [cytosol] → ADP [cytosol] + palmitate [extracellular] + Pi [cytosol]. HMR_0224, encoded by ABCA1.
- palmitate → pmet_HMR_0216 in the extracellular. (arm), encoded by FABP3 or SLC27A1 or SLC27A3 or FABP5 or SLC27A4.
- 0.010684 prot_P05413 [extracellular] + pmet_HMR_0216 [extracellular] → palmitate [cytosol]. (No1), encoded by FABP3.
- ATP [cytosol] + H2O [cytosol] + palmitate [cytosol] → ADP [cytosol] + H+ [cytosol] + palmitate [extracellular] + Pi [cytosol]. ATP-Binding Cassette (ABC) Tcdb:3.A.1.211.1 (EC 1.3.3.6), encoded by ABCA1.
- Na+ + palmitate → pmet_HMR_8939 in the extracellular. (arm), encoded by SLC27A1 or SLC27A3 or SLC27A4.
- 0.010684 prot_Q6PCB7 [extracellular] + pmet_HMR_8939 [extracellular] → Na+ [cytosol] + palmitate [cytosol]. (No1), encoded by SLC27A1.
- ATP [cytosol] + H2O [cytosol] + palmitate [cytosol] → ADP [cytosol] + H+ [cytosol] + palmitate [peroxisome] + Pi [cytosol]. ATP-Binding Cassette (ABC) Tcdb:3.A.1.203.3, encoded by ABCD1.
- palmitate [peroxisome] → palmitate [cytosol]. HMR_9678, no gene assigned.
- 0.010684 prot_Q5K4L6 [extracellular] + pmet_HMR_8939 [extracellular] → Na+ [cytosol] + palmitate [cytosol]. (No2), encoded by SLC27A3.
- 0.010684 prot_Q6P1M0 [extracellular] + pmet_HMR_8939 [extracellular] → Na+ [cytosol] + palmitate [cytosol]. (No3), encoded by SLC27A4.
- ATP [cytosol] + CoA [cytosol] + palmitate [extracellular] + 4.6296e-05 prot_Q6P1M0 [extracellular] → AMP [cytosol] + palmitoyl-CoA [cytosol] + PPi [cytosol]. Transport of Hexadecanoate (No1), encoded by SLC27A4.
- ATP [cytosol] + H2O [cytosol] + palmitoyl-CoA [cytosol] → ADP [cytosol] + palmitoyl-CoA [peroxisome] + Pi [cytosol]. HMR_3011, encoded by IDH3G or PDZD4 or ABCD1 or SLC6A8 or SSR4 or BCAP31 or PLXNB3 or L1CAM.
- ATP [cytosol] + H2O [cytosol] + palmitoyl-CoA [cytosol] → ADP [cytosol] + H+ [cytosol] + palmitoyl-CoA [peroxisome] + Pi [cytosol]. Transport of Palmitoylcoa into Peroxisomes, encoded by ABCD1.
- 0.010684 prot_Q6PCB7 [extracellular] + pmet_HMR_0216 [extracellular] → palmitate [cytosol]. (No2), encoded by SLC27A1.
- 0.010684 prot_Q5K4L6 [extracellular] + pmet_HMR_0216 [extracellular] → palmitate [cytosol]. (No3), encoded by SLC27A3.
- 0.010684 prot_Q01469 [extracellular] + pmet_HMR_0216 [extracellular] → palmitate [cytosol]. (No4), encoded by FABP5.
- 0.010684 prot_Q6P1M0 [extracellular] + pmet_HMR_0216 [extracellular] → palmitate [cytosol]. (No5), encoded by SLC27A4.
- ATP [cytosol] + H2O [cytosol] + palmitolate [cytosol] → ADP [cytosol] + palmitolate [extracellular] + Pi [cytosol]. HMR_0231, encoded by ABCA1.
- palmitolate → pmet_HMR_0225 in the extracellular. (arm), encoded by FABP3 or SLC27A1 or SLC27A3 or FABP5 or SLC27A4.
- 4.6296e-05 prot_P05413 [extracellular] + pmet_HMR_0225 [extracellular] → palmitolate [cytosol]. (No1), encoded by FABP3.
- ATP [cytosol] + H2O [cytosol] + palmitolate [cytosol] → ADP [cytosol] + H+ [cytosol] + palmitolate [extracellular] + Pi [cytosol]. ATP-Binding Cassette (ABC) Tcdb:3.A.1.211.1, encoded by ABCA1.
- L-carnitine [mitochondria] + palmitolate [cytosol] → L-carnitine [cytosol] + palmitolate [mitochondria]. Transport of Hexadecenoate (N-C16:1) via Carnitine Antiport, Mitochondrial (EC 2.7.1.91), no gene assigned.
- L-carnitine [cytosol] → L-carnitine [extracellular]. HMR_8676, encoded by SLC22A4 or SLC22A5.
- L-carnitine [extracellular] + Na+ [extracellular] → L-carnitine [cytosol] + Na+ [cytosol]. HMR_8677, encoded by SLC22A5.
- L-carnitine [cytosol] → L-carnitine [mitochondria]. HMR_2590, encoded by SLC25A20 or SLC22A5.
- butyryl-CoA [cytosol] + L-carnitine [mitochondria] → pmet_HMR_0158_REV [cytosol]. (reversible) (arm), encoded by ELOVL5 or AGPAT4 or PNPLA3 or TAFAZZIN or LPCAT3 or LPGAT1 or MBOAT7 or ESCO1 or MBOAT2 or EGFR or OXSM or AGPAT3 or SLC33A1 or ELOVL6 or ESCO2 or LPCAT4 or HYAL3.
- 1.8519e-05 prot_Q9NYP7 [extracellular] + pmet_HMR_0158_REV [cytosol] → butyryl-CoA [mitochondria] + L-carnitine [cytosol]. (reversible) (No1), encoded by ELOVL5.
- butyryl-CoA [mitochondria] + L-carnitine [cytosol] → pmet_HMR_0158 [mitochondria]. (arm), encoded by ELOVL5 or AGPAT4 or PNPLA3 or TAFAZZIN or LPCAT3 or LPGAT1 or MBOAT7 or ESCO1 or MBOAT2 or EGFR or OXSM or AGPAT3 or SLC33A1 or ELOVL6 or ESCO2 or LPCAT4 or HYAL3.
- 1.8519e-05 prot_Q9NYP7 [extracellular] + pmet_HMR_0158 [mitochondria] → butyryl-CoA [cytosol] + L-carnitine [mitochondria]. (No1), encoded by ELOVL5.
- 1.8519e-05 prot_Q9NRZ5 [extracellular] + pmet_HMR_0158 [mitochondria] → butyryl-CoA [cytosol] + L-carnitine [mitochondria]. (No2), encoded by AGPAT4.
- 3.1095e-08 prot_Q9NST1 [extracellular] + pmet_HMR_0158 [mitochondria] → butyryl-CoA [cytosol] + L-carnitine [mitochondria]. (No3), encoded by PNPLA3.
- pmet_HMR_0158 [mitochondria] + 5.0413e-07 prot_Q16635 [extracellular] → butyryl-CoA [cytosol] + L-carnitine [mitochondria]. (No4), encoded by TAFAZZIN.
- 0.00038389 prot_Q6P1A2 [extracellular] + pmet_HMR_0158 [mitochondria] → butyryl-CoA [cytosol] + L-carnitine [mitochondria]. (No5), encoded by LPCAT3.
- 1.8519e-05 prot_Q92604 [extracellular] + pmet_HMR_0158 [mitochondria] → butyryl-CoA [cytosol] + L-carnitine [mitochondria]. (No6), encoded by LPGAT1.
- 1.8519e-05 prot_Q96N66 [extracellular] + pmet_HMR_0158 [mitochondria] → butyryl-CoA [cytosol] + L-carnitine [mitochondria]. (No7), encoded by MBOAT7.
- 1.8519e-05 prot_Q5FWF5 [extracellular] + pmet_HMR_0158 [mitochondria] → butyryl-CoA [cytosol] + L-carnitine [mitochondria]. (No8), encoded by ESCO1.
- 1.8519e-05 prot_Q6ZWT7 [extracellular] + pmet_HMR_0158 [mitochondria] → butyryl-CoA [cytosol] + L-carnitine [mitochondria]. (No9), encoded by MBOAT2.
- 7.0146e-07 prot_P00533 [extracellular] + pmet_HMR_0158 [mitochondria] → butyryl-CoA [cytosol] + L-carnitine [mitochondria]. (No10), encoded by EGFR.
- 5.0413e-07 prot_Q9NWU1 [extracellular] + pmet_HMR_0158 [mitochondria] → butyryl-CoA [cytosol] + L-carnitine [mitochondria]. (No11), encoded by OXSM.
- 1.8519e-05 prot_Q9NRZ7 [extracellular] + pmet_HMR_0158 [mitochondria] → butyryl-CoA [cytosol] + L-carnitine [mitochondria]. (No12), encoded by AGPAT3.
- pmet_HMR_0158 [mitochondria] + 5.0413e-07 prot_O00400 [extracellular] → butyryl-CoA [cytosol] + L-carnitine [mitochondria]. (No13), encoded by SLC33A1.
- 1.8519e-05 prot_Q9H5J4 [extracellular] + pmet_HMR_0158 [mitochondria] → butyryl-CoA [cytosol] + L-carnitine [mitochondria]. (No14), encoded by ELOVL6.
- 1.8519e-05 prot_Q56NI9 [extracellular] + pmet_HMR_0158 [mitochondria] → butyryl-CoA [cytosol] + L-carnitine [mitochondria]. (No15), encoded by ESCO2.
- 0.00038389 prot_Q643R3 [extracellular] + pmet_HMR_0158 [mitochondria] → butyryl-CoA [cytosol] + L-carnitine [mitochondria]. (No16), encoded by LPCAT4.
- 2.0966e-06 prot_O43820 [extracellular] + pmet_HMR_0158 [mitochondria] → butyryl-CoA [cytosol] + L-carnitine [mitochondria]. (No17), encoded by HYAL3.
- L-carnitine [cytosol] → L-carnitine [peroxisome]. HMR_3026, encoded by SLC22A5.
- L-carnitine [peroxisome] → L-carnitine [cytosol]. (reversible), encoded by SLC22A5.
- L-carnitine [cytosol] → L-carnitine [endoplasmic reticulum]. HMR_2777, encoded by SLC22A5.
- L-carnitine [endoplasmic reticulum] → L-carnitine [cytosol]. (reversible), encoded by SLC22A5.
- H+ [extracellular] + L-carnitine [cytosol] → H+ [cytosol] + L-carnitine [extracellular]. L-Carnitine Outward Transport (H+ Antiport), encoded by SLC22A4.
- L-carnitine [extracellular] → L-carnitine [cytosol]. (reversible), encoded by SLC22A4 or SLC22A5.
- L-carnitine [cytosol] + palmitolate [mitochondria] → L-carnitine [mitochondria] + palmitolate [cytosol]. Transport of Hexadecenoate (N-C16:1) via Carnitine Antiport, Mitochondrial (reversible) (EC 2.7.1.91), no gene assigned.
- butyryl-CoA [peroxisome] + L-carnitine [peroxisome] + 0.00075689 prot_Q9UKG9 [extracellular] → CoA [peroxisome] + O-butanoylcarnitine [peroxisome]. Esterification of Butyrylcoa to Butyrylcarnitine for Transport (No1), encoded by CROT.
- O-butanoylcarnitine [peroxisome] → O-butanoylcarnitine [cytosol]. Transport of Bytyrylcarnitine from Peroxisomes, encoded by SLC25A20.
- O-butanoylcarnitine [cytosol] → O-butanoylcarnitine [mitochondria]. Transport of Bytyrylcarnitine into Mitochondrial Matrix, encoded by SLC25A20.
- O-butanoylcarnitine [mitochondria] → O-butanoylcarnitine [cytosol]. Transport of Bytyrylcarnitine into Mitochondrial Matrix (reversible), encoded by SLC25A20.
- O-butanoylcarnitine [cytosol] → O-butanoylcarnitine [peroxisome]. Transport of Bytyrylcarnitine from Peroxisomes (reversible), encoded by SLC25A20.
- CoA [peroxisome] + O-butanoylcarnitine [peroxisome] + 0.00075689 prot_Q9UKG9 [extracellular] → butyryl-CoA [peroxisome] + L-carnitine [peroxisome]. Esterification of Butyrylcoa to Butyrylcarnitine for Transport (reversible) (No1), encoded by CROT.
- hexanoyl-CoA [peroxisome] + L-carnitine [peroxisome] + 0.00075689 prot_Q9UKG9 [extracellular] → CoA [peroxisome] + Hexanoyl Carnitine [peroxisome]. Esterification of Of Hexanoylcoa for Transport into Cytosol (No1), encoded by CROT.
- Hexanoyl Carnitine [peroxisome] → Hexanoyl Carnitine [cytosol]. Transport of Hexanoylcarnitine into Cytosol, encoded by SLC25A20.
- Hexanoyl Carnitine [cytosol] → Hexanoyl Carnitine [peroxisome]. Transport of Hexanoylcarnitine into Cytosol (reversible), encoded by SLC25A20.
- CoA [peroxisome] + Hexanoyl Carnitine [peroxisome] + 0.00075689 prot_Q9UKG9 [extracellular] → hexanoyl-CoA [peroxisome] + L-carnitine [peroxisome]. Esterification of Of Hexanoylcoa for Transport into Cytosol (reversible) (No1), encoded by CROT.
- hexanoyl-CoA [peroxisome] → hexanoyl-CoA [cytosol]. Transport of Hexanoate, Peroxisome, no gene assigned.
- hexanoyl-CoA [cytosol] → hexanoyl-CoA [mitochondria]. HMR_0169, encoded by DBI.
- hexanoyl-CoA [mitochondria] → hexanoyl-CoA [cytosol]. (reversible), encoded by DBI.
- hexanoyl-CoA [cytosol] → hexanoyl-CoA [peroxisome]. Transport of Hexanoate, Peroxisome (reversible), no gene assigned.
- 1.8519e-05 prot_Q9NRZ5 [extracellular] + pmet_HMR_0158_REV [cytosol] → butyryl-CoA [mitochondria] + L-carnitine [cytosol]. (reversible) (No2), encoded by AGPAT4.
- 3.1095e-08 prot_Q9NST1 [extracellular] + pmet_HMR_0158_REV [cytosol] → butyryl-CoA [mitochondria] + L-carnitine [cytosol]. (reversible) (No3), encoded by PNPLA3.
- 5.0413e-07 prot_Q16635 [extracellular] + pmet_HMR_0158_REV [cytosol] → butyryl-CoA [mitochondria] + L-carnitine [cytosol]. (reversible) (No4), encoded by TAFAZZIN.
- 0.00038389 prot_Q6P1A2 [extracellular] + pmet_HMR_0158_REV [cytosol] → butyryl-CoA [mitochondria] + L-carnitine [cytosol]. (reversible) (No5), encoded by LPCAT3.
- 1.8519e-05 prot_Q92604 [extracellular] + pmet_HMR_0158_REV [cytosol] → butyryl-CoA [mitochondria] + L-carnitine [cytosol]. (reversible) (No6), encoded by LPGAT1.
- 1.8519e-05 prot_Q96N66 [extracellular] + pmet_HMR_0158_REV [cytosol] → butyryl-CoA [mitochondria] + L-carnitine [cytosol]. (reversible) (No7), encoded by MBOAT7.
- 1.8519e-05 prot_Q5FWF5 [extracellular] + pmet_HMR_0158_REV [cytosol] → butyryl-CoA [mitochondria] + L-carnitine [cytosol]. (reversible) (No8), encoded by ESCO1.
- 1.8519e-05 prot_Q6ZWT7 [extracellular] + pmet_HMR_0158_REV [cytosol] → butyryl-CoA [mitochondria] + L-carnitine [cytosol]. (reversible) (No9), encoded by MBOAT2.
- 7.0146e-07 prot_P00533 [extracellular] + pmet_HMR_0158_REV [cytosol] → butyryl-CoA [mitochondria] + L-carnitine [cytosol]. (reversible) (No10), encoded by EGFR.
- 5.0413e-07 prot_Q9NWU1 [extracellular] + pmet_HMR_0158_REV [cytosol] → butyryl-CoA [mitochondria] + L-carnitine [cytosol]. (reversible) (No11), encoded by OXSM.
- 1.8519e-05 prot_Q9NRZ7 [extracellular] + pmet_HMR_0158_REV [cytosol] → butyryl-CoA [mitochondria] + L-carnitine [cytosol]. (reversible) (No12), encoded by AGPAT3.
- 5.0413e-07 prot_O00400 [extracellular] + pmet_HMR_0158_REV [cytosol] → butyryl-CoA [mitochondria] + L-carnitine [cytosol]. (reversible) (No13), encoded by SLC33A1.
- 1.8519e-05 prot_Q9H5J4 [extracellular] + pmet_HMR_0158_REV [cytosol] → butyryl-CoA [mitochondria] + L-carnitine [cytosol]. (reversible) (No14), encoded by ELOVL6.
- 1.8519e-05 prot_Q56NI9 [extracellular] + pmet_HMR_0158_REV [cytosol] → butyryl-CoA [mitochondria] + L-carnitine [cytosol]. (reversible) (No15), encoded by ESCO2.
- 0.00038389 prot_Q643R3 [extracellular] + pmet_HMR_0158_REV [cytosol] → butyryl-CoA [mitochondria] + L-carnitine [cytosol]. (reversible) (No16), encoded by LPCAT4.
- 2.0966e-06 prot_O43820 [extracellular] + pmet_HMR_0158_REV [cytosol] → butyryl-CoA [mitochondria] + L-carnitine [cytosol]. (reversible) (No17), encoded by HYAL3.
- 4.6296e-05 prot_Q6PCB7 [extracellular] + pmet_HMR_0225 [extracellular] → palmitolate [cytosol]. (No2), encoded by SLC27A1.
- 4.6296e-05 prot_Q5K4L6 [extracellular] + pmet_HMR_0225 [extracellular] → palmitolate [cytosol]. (No3), encoded by SLC27A3.
- 4.6296e-05 prot_Q01469 [extracellular] + pmet_HMR_0225 [extracellular] → palmitolate [cytosol]. (No4), encoded by FABP5.
- 4.6296e-05 prot_Q6P1M0 [extracellular] + pmet_HMR_0225 [extracellular] → palmitolate [cytosol]. (No5), encoded by SLC27A4.
- ATP [cytosol] + H2O [cytosol] + margaric acid [cytosol] → ADP [cytosol] + margaric acid [extracellular] + Pi [cytosol]. HMR 0239, encoded by ABCA1.
- margaric acid → pmet_HMR_0236 in the extracellular. (arm), encoded by FABP3 or SLC27A1 or SLC27A3 or FABP5 or SLC27A4.
- 4.6296e-05 prot_P05413 [extracellular] + pmet_HMR_0236 [extracellular] → margaric acid [cytosol]. (No1), encoded by FABP3.
- 4.6296e-05 prot_Q6PCB7 [extracellular] + pmet_HMR_0236 [extracellular] → margaric acid [cytosol]. (No2), encoded by SLC27A1.
- 4.6296e-05 prot_Q5K4L6 [extracellular] + pmet_HMR_0236 [extracellular] → margaric acid [cytosol]. (No3), encoded by SLC27A3.
- 4.6296e-05 prot_Q01469 [extracellular] + pmet_HMR_0236 [extracellular] → margaric acid [cytosol]. (No4), encoded by FABP5.
- 4.6296e-05 prot_Q6P1M0 [extracellular] + pmet_HMR_0236 [extracellular] → margaric acid [cytosol]. (No5), encoded by SLC27A4.
- ATP [cytosol] + H2O [cytosol] + stearate [cytosol] → ADP [cytosol] + Pi [cytosol] + stearate [extracellular]. HMR 0253, encoded by ABCA1.
- stearate → pmet_HMR_0248 in the extracellular. (arm), encoded by FABP3 or SLC27A1 or SLC27A3 or FABP5 or SLC27A4.
- 0.0044803 prot_P05413 [extracellular] + pmet_HMR_0248 [extracellular] → stearate [cytosol]. (No1), encoded by FABP3.
- 0.0044803 prot_Q6PCB7 [extracellular] + pmet_HMR_0248 [extracellular] → stearate [cytosol]. (No2), encoded by SLC27A1.
- 0.0044803 prot_Q5K4L6 [extracellular] + pmet_HMR_0248 [extracellular] → stearate [cytosol]. (No3), encoded by SLC27A3.
- 0.0044803 prot_Q01469 [extracellular] + pmet_HMR_0248 [extracellular] → stearate [cytosol]. (No4), encoded by FABP5.
- 0.0044803 prot_Q6P1M0 [extracellular] + pmet_HMR_0248 [extracellular] → stearate [cytosol]. (No5), encoded by SLC27A4.
- Na+ + stearate → pmet_HMR_8941 in the extracellular. (arm), encoded by SLC27A1 or SLC27A3 or SLC27A4.
- 0.0044803 prot_Q6PCB7 [extracellular] + pmet_HMR_8941 [extracellular] → Na+ [cytosol] + stearate [cytosol]. (No1), encoded by SLC27A1.
- 0.0044803 prot_Q5K4L6 [extracellular] + pmet_HMR_8941 [extracellular] → Na+ [cytosol] + stearate [cytosol]. (No2), encoded by SLC27A3.

Subsystem: Transport reactions